Staphylococcus aureus subsp. aureus str. Newman SEED model (ModelSEED/ProjectNotebooks): Leucine Degradation and HMG-CoA Metabolism
Organism: Staphylococcus aureus subsp. aureus str. Newman
4 reactions and 4 genes.

1. L-Leucine:2-oxoglutarate aminotransferase, EC 2.6.1.6
   2-Oxoglutarate + L-Leucine ⇌ L-Glutamate + 4MOP  (cytosol)
   Genes: peg.517

2. rxn07432, EC 1.2.4.4
   TPP + H+ + 4MOP → CO2 + 3-Methyl-1-hydroxybutyl-TPP  (cytosol)
   Genes: peg.1381 and peg.1382 and peg.1381

3. rxn07433, EC 1.2.4.4
   Lipoamide + 3-Methyl-1-hydroxybutyl-TPP ⇌ TPP + S-(3-Methylbutanoyl)-dihydrolipoamide-E  (cytosol)
   Genes: peg.1381 and peg.1382 and peg.1381

4. 3-methylbutanoyl-CoA:enzyme N6-(dihydrolipoyl)lysine, EC 2.3.1.168
   Dihydrolipoamide + Isovaleryl-CoA ⇌ CoA + S-(3-Methylbutanoyl)-dihydrolipoamide-E  (cytosol)
   Genes: peg.1380